Cardiolipin Biosynthesis CL(14:0/16:1(9Z)/18:4(6Z,9Z,12Z,15Z)/18:1(9Z)) (PW201888)

Organism: Homo sapiens
Category: Metabolic

Description:
Cardiolipin (CL) is an important component of the inner mitochondrial membrane where it constitutes about 20% of the total lipid composition. It is essential for the optimal function of numerous enzymes that are involved in mitochondrial energy metabolism (Wikipedia). Cardiolipin biosynthesis occurs mainly in the mitochondria, but there also exists an alternative synthesis route for CDP-diacylglycerol that takes place in the endoplasmic reticulum. This second route may supplement this pathway. All membrane-localized enzymes are coloured dark green in the image. First, dihydroxyacetone phosphate (or glycerone phosphate) from glycolysis is used by the cytosolic enzyme glycerol-3-phosphate dehydrogenase [NAD(+)] to synthesize sn-glycerol 3-phosphate. Second, the mitochondrial outer membrane enzyme glycerol-3-phosphate acyltransferase esterifies an acyl-group to the sn-1 position of sn-glycerol 3-phosphate to form 1-acyl-sn-glycerol 3-phosphate (lysophosphatidic acid or LPA). Third, the enzyme 1-acyl-sn-glycerol-3-phosphate acyltransferase converts LPA into phosphatidic acid (PA or 1,2-diacyl-sn-glycerol 3-phosphate) by esterifying an acyl-group to the sn-2 position of the glycerol backbone. PA is then transferred to the inner mitochondrial membrane to continue cardiolipin synthesis. Fourth, magnesium-dependent phosphatidate cytidylyltransferase catalyzes the conversion of PA into CDP-diacylglycerol. Fifth, CDP-diacylglycerol--glycerol-3-phosphate 3-phosphatidyltransferase synthesizes phosphatidylglycerophosphate (PGP). Sixth, phosphatidylglycerophosphatase and protein-tyrosine phosphatase dephosphorylates PGP to form phosphatidylglycerol (PG). Last, cardiolipin synthase catalyzes the synthesis of cardiolipin by transferring a phosphatidyl group from a second CDP-diacylglycerol to PG. It requires a divalent metal cation cofactor.

Proteins:
Glycerol-3-phosphate dehydrogenase [NAD(+)], cytoplasmic (GPD1, P21695); 1-Acyl-sn-glycerol-3-phosphate acyltransferase epsilon (AGPAT5, Q9NUQ2); Phosphatidate cytidylyltransferase 2 (CDS2, O95674); CDP-diacylglycerol--glycerol-3-phosphate 3-phosphatidyltransferase, mitochondrial (PGS1, Q32NB8); Phosphatidylglycerophosphatase and protein-tyrosine phosphatase 1 (PTPMT1, Q8WUK0); Cardiolipin synthase (CRLS1, Q9UJA2); Glycerol-3-phosphate acyltransferase

Genes in the diagram:
GPAM

Metabolites:
CDP-DG(14:0/16:1(9Z)); Coenzyme A; Cytidine monophosphate; Cytidine triphosphate; Dihydroxyacetone phosphate; Glycerol 3-phosphate; Hydrogen Ion; LysoPA(14:0/0:0); NAD; NADH; PA(14:0/16:1(9Z)); Palmitoleyl-CoA; PG(16:0/16:0); PGP(14:0/16:1(9Z)); Phosphate; Pyrophosphate; Tetradecanoyl-CoA ; Water

Reactions among these elements:
1. Dihydroxyacetone phosphate + NADH => Glycerol 3-phosphate + NAD; enzyme: Glycerol-3-phosphate dehydrogenase [NAD(+)], cytoplasmic (GPD1)
2. CDP-DG(14:0/16:1(9Z)) + Glycerol 3-phosphate => PGP(14:0/16:1(9Z)) + Cytidine monophosphate; enzyme: CDP-diacylglycerol--glycerol-3-phosphate 3-phosphatidyltransferase, mitochondrial
3. Tetradecanoyl-CoA  + Glycerol 3-phosphate => Coenzyme A + LysoPA(14:0/0:0); enzyme: Glycerol-3-phosphate acyltransferase (GPAM), glycerol-3-phosphate acyltransferase
4. LysoPA(14:0/0:0) + Palmitoleyl-CoA => Coenzyme A + PA(14:0/16:1(9Z)); enzyme: 1-Acyl-sn-glycerol-3-phosphate acyltransferase epsilon

References:
PMID 16678169, PMID 21173190, PMID 22409430, PMID 16460752